# Cardiolipin Biosynthesis CL(20:5(5Z,8Z,11Z,14Z,17Z)/18:4(6Z,9Z,12Z,15Z)/22:6(4Z,7Z,10Z,13Z,16Z,19Z)/16:0) (SMP0708230)

Organism: Rattus norvegicus
Category: Metabolite Pathway / Metabolic

## Summary
Cardiolipin (CL) is an important component of the inner mitochondrial membrane where it constitutes about 20% of the total lipid composition. It is essential for the optimal function of numerous enzymes that are involved in mitochondrial energy metabolism (Wikipedia). Cardiolipin biosynthesis occurs mainly in the mitochondria, but there also exists an alternative synthesis route for CDP-diacylglycerol that takes place in the endoplasmic reticulum. This second route may supplement this pathway. All membrane-localized enzymes are coloured dark green in the image. First, dihydroxyacetone phosphate (or glycerone phosphate) from glycolysis is used by the cytosolic enzyme glycerol-3-phosphate dehydrogenase [NAD(+)] to synthesize sn-glycerol 3-phosphate. Second, the mitochondrial outer membrane enzyme glycerol-3-phosphate acyltransferase esterifies an acyl-group to the sn-1 position of sn-glycerol 3-phosphate to form 1-acyl-sn-glycerol 3-phosphate (lysophosphatidic acid or LPA). Third, the enzyme 1-acyl-sn-glycerol-3-phosphate acyltransferase converts LPA into phosphatidic acid (PA or 1,2-diacyl-sn-glycerol 3-phosphate) by esterifying an acyl-group to the sn-2 position of the glycerol backbone. PA is then transferred to the inner mitochondrial membrane to continue cardiolipin synthesis. Fourth, magnesium-dependent phosphatidate cytidylyltransferase catalyzes the conversion of PA into CDP-diacylglycerol. Fifth, CDP-diacylglycerol--glycerol-3-phosphate 3-phosphatidyltransferase synthesizes phosphatidylglycerophosphate (PGP). Sixth, phosphatidylglycerophosphatase and protein-tyrosine phosphatase dephosphorylates PGP to form phosphatidylglycerol (PG). Last, cardiolipin synthase catalyzes the synthesis of cardiolipin by transferring a phosphatidyl group from a second CDP-diacylglycerol to PG. It requires a divalent metal cation cofactor.

## References
PMID 15057822, PMID 22673903, PMID 15489334, PMID 15632090